A KEGG organism pathway
Organism: Streptococcus agalactiae CJB111 (Prokaryotes > Bacteria > Bacilli > Streptococcus)
The steps and any description are KEGG's general ones. This genome's genes are matched to them by orthology.

Reaction sequence 1
(1) D-Glucose 1-phosphate => dTDP-glucose. dTTP + D-Glucose 1-phosphate <=> Diphosphate + dTDP-glucose (R02328, EC 2.7.7.24). Catalysed by glucose-1-phosphate thymidylyltransferase: rfbA (ID870_03360).
(2) dTDP-glucose => dTDP-4-oxo-6-deoxy-D-glucose. dTDP-glucose <=> dTDP-4-oxo-6-deoxy-D-glucose + H2O (R06513, EC 4.2.1.46). Catalysed by dTDP-glucose 4,6-dehydratase: rfbB (ID870_03370).
(3) dTDP-4-oxo-6-deoxy-D-glucose <=> dTDP-4-dehydro-beta-L-rhamnose (R06514, EC 5.1.3.13). Catalysed by dTDP-4-dehydrorhamnose 3,5-epimerase: ID870_03365.
(4) dTDP-4-dehydro-beta-L-rhamnose => dTDP-L-rhamnose. dTDP-L-rhamnose + NADP+ <=> dTDP-4-dehydro-beta-L-rhamnose + NADPH + H+ (R02777, EC 1.1.1.133). Catalysed by dTDP-4-dehydrorhamnose reductase: rfbD (ID870_02515).

Further reactions
- D-Glucose 1-phosphate <=> D-Glucose 6-phosphate (R08639, EC 5.4.2.2). Catalysed by phosphoglucomutase: ID870_04040, ID870_06805.
- 1D-myo-Inositol 3-phosphate => myo-Inositol. 1D-myo-Inositol 3-phosphate + H2O <=> myo-Inositol + Orthophosphate (R01187, EC 3.1.3.25). Catalysed by myo-inositol-1(or 4)-monophosphatase: ID870_04410.
- D-Glucose => D-Glucose 6-phosphate. ATP + D-Glucose <=> ADP + D-Glucose 6-phosphate (R00299, EC 2.7.1.2). Catalysed by glucokinase: ID870_06910.

This pathway is Streptomycin biosynthesis - Streptococcus agalactiae CJB111.
KEGG pathway sagj00521
Class: Metabolism > Biosynthesis of other secondary metabolites

Streptomycin is an aminocyclitol-aminoglycoside antibiotic produced by Streptomyces griseus. Streptomycin consists of aminocyclitol (streptidine), 6-deoxyhexose (streptose), and N-methyl-L-glucosamine moieties, which are formed by independent biosynthetic pathways. All of the moieties are derived from D-glucose. The streptidine moiety is synthesized via myo-inositol, which is then oxidized at C-1 and transaminated to give scyllo-inosamine. After phosphorylation, the compound is transamidinated by arginine. The same procedure is repeated at the C-3 position. The streptose moiety is made from D-glucose via a dTDP-glucose pathway. The exact biosynthetic route for the N-methyl-L-glucosamine moiety is unknown, though the biosynthetic gene cluster have been proposed.

Modules complete in this genome
- dTDP-L-Rha biosynthesis, Glc-1P => dTDP-L-Rha (M00793)
